Organism: Escherichia coli
Category: Metabolite Pathway / Metabolic

Description:
Phospholipids are membrane components in E. coli. The major phospholipids of E. coli are phosphatidylethanolamine, phosphatidylglycerol, and cardiolipin. All phospholipids contain sn-glycerol-3-phosphate esterified with fatty acids at the sn-1 and sn-2 positions. The reaction starts from a glycerone phosphate (dihydroxyacetone phosphate) produced in glycolysis. The glycerone phosphate is transformed into an sn-glycerol 3-phosphate (glycerol 3 phosphate) by NADPH-driven glycerol-3-phosphate dehydrogenase. sn-Glycerol 3-phosphate is transformed to a 1-acyl-sn-glycerol 3-phosphate (lysophosphatidic acid). This can be achieved by an sn-glycerol-3-phosphate acyltransferase that interacts either with a long-chain acyl-CoA or with an acyl-[acp]. The 1-acyl-sn-glycerol 3-phosphate is transformed into a 1,2-diacyl-sn-glycerol 3-phosphate (phosphatidic acid) through a 1-acylglycerol-3-phosphate O-acyltransferase. This compound is then converted into a CPD-diacylglycerol through a CTP phosphatidate cytididyltransferase. CPD-diacylglycerol can be transformed either into an L-1-phosphatidylserine or an L-1-phosphatidylglycerol-phosphate through a phosphatidylserine synthase or a phosphatidylglycerophosphate synthase, respectively. The L-1-phosphatidylserine transforms into L-1-phosphatidylethanolamine through a phosphatidylserine decarboxylase. On the other hand, L-1-phosphatidylglycerol-phosphate gets transformed into an L-1-phosphatidyl-glycerol through a phosphatidylglycerophosphatase. These 2 products combine to produce a cardiolipin and an ethanolamine. The L-1 phosphatidyl-glycerol can also interact with cardiolipin synthase resulting in a glycerol and a cardiolipin.

Reactions and transport:
1. PS(16:0/18:1(9Z)) + Hydrogen Ion => Carbon dioxide + PE(16:0/18:1(9Z)); catalysed by Phosphatidylserine decarboxylase proenzyme (psd)
2. Dihydroxyacetone phosphate + Hydrogen Ion + NADPH => NADP + Glycerol 3-phosphate; catalysed by glycerol-3-phosphate dehydrogenase (aerobic) (gpsA); EC 1.1.1.94
3. Acyl carrier protein (acpP) + Glycerol 3-phosphate => Acyl carrier protein (acpP) + LPA(18:1(9Z)/0:0); catalysed by Glycerol-3-phosphate acyltransferase (plsB)
4. LPA(18:1(9Z)/0:0) + Stearoyl-CoA => Coenzyme A + DG(19:1(9Z)/18:1(9Z)/0:0); catalysed by 1-acyl-sn-glycerol-3-phosphate acyltransferase (plsC)
5. Cytidine triphosphate + Hydrogen Ion + DG(19:1(9Z)/18:1(9Z)/0:0) => CDP-DG(19:1(9Z)/18:1(9Z)) + Pyrophosphate; catalysed by Phosphatidate cytidylyltransferase (cdsA)
6. CDP-DG(19:1(9Z)/18:1(9Z)) + Glycerol 3-phosphate => Cytidine monophosphate + Hydrogen Ion + PGP(18:1(9Z)/18:1(9Z)); catalysed by CDP-diacylglycerol--glycerol-3-phosphate 3-phosphatidyltransferase (pgsA)
7. Water + PGP(18:1(9Z)/18:1(9Z)) => PG(18:1(9Z)/18:1(9Z)) + Phosphate; catalysed by phosphatidylglycerophosphatase (pgpB, pgpA)
8. PG(18:1(9Z)/18:1(9Z)) + PE(16:0/18:1(9Z)) => Ethanolamine + CL(16:0/18:1(9Z)/18:1(9Z)/18:1(9Z)); catalysed by cardiolipin synthase c (clsC)
9. CDP-DG(19:1(9Z)/18:1(9Z)) + L-Serine => Cytidine monophosphate + Hydrogen Ion + PS(19:iso/18:1(9Z)); catalysed by CDP-diacylglycerol--serine O-phosphatidyltransferase (pssA)
10. Acyl carrier protein (acpP) + LPA(18:1(9Z)/0:0) => Acyl carrier protein (acpP) + DG(19:1(9Z)/18:1(9Z)/0:0); catalysed by 1-acyl-sn-glycerol-3-phosphate acyltransferase (plsC)
11. Octadecenoyl-CoA (N-C18:1CoA) + Glycerol 3-phosphate => Coenzyme A + LPA(18:1(9Z)/0:0); catalysed by Glycerol-3-phosphate acyltransferase (plsB)

Linked pathways:
glycolysis and pyruvate dehydrogenase (SMP00807)

Proteins:
1-acyl-sn-glycerol-3-phosphate acyltransferase (plsC, P26647); Glycerol-3-phosphate dehydrogenase [NAD(P)+] (gpsA, P0A6S7); Phosphatidylglycerophosphatase A (pgpA, P18200); CDP-diacylglycerol--serine O-phosphatidyltransferase (pssA, P23830); Acyl carrier protein (acpP, P0A6A8); Glycerol-3-phosphate acyltransferase (plsB, P0A7A7); CDP-diacylglycerol--glycerol-3-phosphate 3-phosphatidyltransferase (pgsA, P0ABF8); cardiolipin synthase c (clsC, P75919); Phosphatidate cytidylyltransferase (cdsA, P0ABG1); Phosphatidylserine decarboxylase proenzyme (psd, P0A8K1); Phosphatidylglycerophosphatase B (pgpB, P0A924)

Metabolites:
CDP-DG(19:1(9Z)/18:1(9Z)); CL(16:0/18:1(9Z)/18:1(9Z)/18:1(9Z)); Carbon dioxide; Coenzyme A; Cytidine monophosphate; Cytidine triphosphate; DG(19:1(9Z)/18:1(9Z)/0:0); Dihydroxyacetone phosphate; Ethanolamine; Glycerol 3-phosphate; Hydrogen Ion; L-Serine; LPA(18:1(9Z)/0:0); NADP; NADPH; Octadecenoyl-CoA (N-C18:1CoA); PE(16:0/18:1(9Z)); PG(18:1(9Z)/18:1(9Z)); PGP(18:1(9Z)/18:1(9Z)); PS(16:0/18:1(9Z)); PS(19:iso/18:1(9Z)); Phosphate; Pyrophosphate; Stearoyl-CoA; Water

References:
PMID 26443744, PMID 8041620, PMID 9278503, PMID 16738553, PMID 10074094, PMID 6251087, PMID 6997313, PMID 1557036, PMID 2995358, PMID 2002065, PMID 9205837, PMID 3042771, PMID 7610040, PMID 3003065, PMID 8195097, PMID 9097040, PMID 2846511, PMID 8940025

Pathway: Phospholipid Biosynthesis CL(16:0/18:1(9Z)/18:1(9Z)/18:1(9Z)) (SMP0001387, PW001371)